Thalassiosira pseudonana CCMP 1335, acclimated to 200 umol photons m-2 s-1 (jzavorskas/GCB_Diatom): Phosphoglycerolipid metabolism (part 2 of 9)
Organism: Thalassiosira pseudonana
1085 reactions and 38 genes.

reaction | equation | compartment | EC | gene rule | PMID
PAPA_HDE_OLE_c: Phosphatidate phosphatase (16:1(9Z)/18:1(9Z)) | H2O + 1-9-hexadecenoyl-2-9-octadecenoyl-sn-glycerol-3-phosphate -> Phosphate + 1,2-Diacyl-sn-glycerol(16:1(9Z)/18:1(9Z)) | cytosol | 3.1.3.4 | G_Thaps3a_2119 or G_Thaps3a_261451 | -
CHOPT_HDE_OLE_c: CDP-choline: diacylglycerol choline phosphotransferase (16:1(9Z)/18:1(9Z)) | CDP-choline + 1,2-Diacyl-sn-glycerol(16:1(9Z)/18:1(9Z)) -> H+ + CMP + Phosphatidylcholine(16:1(9Z)/18:1(9Z)) | cytosol | 2.7.8.2 | G_Thaps3a_6504 or G_Thaps3a_6716 | -
DAGK_HDE_OLE_c: Diacylglycerol kinase(16:1(9Z)/18:1(9Z)) | ATP + 1,2-Diacyl-sn-glycerol(16:1(9Z)/18:1(9Z)) -> H+ + ADP + 1-9-hexadecenoyl-2-9-octadecenoyl-sn-glycerol-3-phosphate | cytosol | 2.7.1.107 | G_Thaps3a_23268 or G_Thaps3a_1113 | -
ETHAPT_HDE_OLE_c: CDP-ethanolamine: diacylglycerol ethanolamine phosphotransferase (16:1(9Z)/18:1(9Z)) | 1,2-Diacyl-sn-glycerol(16:1(9Z)/18:1(9Z)) + CDP-ethanolamine -> H+ + CMP + Phosphatidylethanolamine(16:1(9Z)/18:1(9Z)) | cytosol | 2.7.8.1 | G_Thaps3a_6504 or G_Thaps3a_6716 | -
AGPATCOA_HDE_EPA_c: 1-9-Hexadecenoyl-sn-glycerol-3-phosphate O-acyltransferase (C20:5(5Z,8Z,11Z,14Z,17Z)) (CoA Substrate) | (5Z,8Z,11Z,14Z,17Z)-eicosapentaenoyl-CoA + 1-9-Hexadecenoyl-sn-glycerol-3-phosphate -> CoA + 1-9-hexadecenoyl-2-5,8,11,14,17-eicosapentaenoyl-sn-glycerol-3-phosphate | cytosol | 2.3.1.51 | G_Thaps3a_260812 or G_Thaps3a_258873 or G_Thaps3a_261817 | -
PAPA_HDE_EPA_c: Phosphatidate phosphatase (16:1(9Z)/20:5(5Z,8Z,11Z,14Z,17Z)) | H2O + 1-9-hexadecenoyl-2-5,8,11,14,17-eicosapentaenoyl-sn-glycerol-3-phosphate -> Phosphate + 1,2-Diacyl-sn-glycerol(16:1(9Z)/20:5(5Z,8Z,11Z,14Z,17Z)) | cytosol | 3.1.3.4 | G_Thaps3a_2119 or G_Thaps3a_261451 | -
CHOPT_HDE_EPA_c: CDP-choline: diacylglycerol choline phosphotransferase (16:1(9Z)/20:5(5Z,8Z,11Z,14Z,17Z)) | CDP-choline + 1,2-Diacyl-sn-glycerol(16:1(9Z)/20:5(5Z,8Z,11Z,14Z,17Z)) -> H+ + CMP + Phosphatidylcholine(16:1(9Z)/20:5(5Z,8Z,11Z,14Z,17Z)) | cytosol | 2.7.8.2 | G_Thaps3a_6504 or G_Thaps3a_6716 | -
DAGK_HDE_EPA_c: Diacylglycerol kinase(16:1(9Z)/20:5(5Z,8Z,11Z,14Z,17Z)) | ATP + 1,2-Diacyl-sn-glycerol(16:1(9Z)/20:5(5Z,8Z,11Z,14Z,17Z)) -> H+ + ADP + 1-9-hexadecenoyl-2-5,8,11,14,17-eicosapentaenoyl-sn-glycerol-3-phosphate | cytosol | 2.7.1.107 | G_Thaps3a_23268 or G_Thaps3a_1113 | -
CDPDAGS_HDE_EPA_c: CDP-diacylglycerol synthase(16:1(9Z)/20:5(5Z,8Z,11Z,14Z,17Z)) | H+ + CTP + 1-9-hexadecenoyl-2-5,8,11,14,17-eicosapentaenoyl-sn-glycerol-3-phosphate -> Diphosphate + CDP-1,2-diacyl-sn-glycerol(16:1(9Z)/20:5(5Z,8Z,11Z,14Z,17Z)) | cytosol | 2.7.7.41 | G_Thaps3a_25661 | -
CDIPT_HDE_EPA_c: CDP-diacylglycerol: myo-inositol 3-phosphatidyl transferase (16:1(9Z)/20:5(5Z,8Z,11Z,14Z,17Z)) | myo-Inositol + CDP-1,2-diacyl-sn-glycerol(16:1(9Z)/20:5(5Z,8Z,11Z,14Z,17Z)) -> H+ + CMP + phosphatidylinositol(16:1(9Z)/20:5(5Z,8Z,11Z,14Z,17Z)) | cytosol | 2.7.8.11 | G_Thaps3a_255561 or G_Thaps3a_258570 | -
ETHAPT_HDE_EPA_c: CDP-ethanolamine: diacylglycerol ethanolamine phosphotransferase (16:1(9Z)/20:5(5Z,8Z,11Z,14Z,17Z)) | 1,2-Diacyl-sn-glycerol(16:1(9Z)/20:5(5Z,8Z,11Z,14Z,17Z)) + CDP-ethanolamine -> H+ + CMP + Phosphatidylethanolamine(16:1(9Z)/20:5(5Z,8Z,11Z,14Z,17Z)) | cytosol | 2.7.8.1 | G_Thaps3a_6504 or G_Thaps3a_6716 | -
AGPATCOA_HDE_DHA_c: 1-9-Hexadecenoyl-sn-glycerol-3-phosphate O-acyltransferase (C22:6(4Z,7Z,10Z,13Z,16Z,19Z)) (CoA Substrate) | (4Z,7Z,10Z,13Z,16Z,19Z)-docosahexaenoyl-CoA + 1-9-Hexadecenoyl-sn-glycerol-3-phosphate -> CoA + 1-9-hexadecenoyl-2-4,7,10,13,16,19-docosahexaenoyl-sn-glycerol-3-phosphate | cytosol | 2.3.1.51 | G_Thaps3a_260812 or G_Thaps3a_258873 or G_Thaps3a_261817 | -
PAPA_HDE_DHA_c: Phosphatidate phosphatase (16:1(9Z)/22:6(4Z,7Z,10Z,13Z,16Z,19Z)) | H2O + 1-9-hexadecenoyl-2-4,7,10,13,16,19-docosahexaenoyl-sn-glycerol-3-phosphate -> Phosphate + 1,2-Diacyl-sn-glycerol(16:1(9Z)/22:6(4Z,7Z,10Z,13Z,16Z,19Z)) | cytosol | 3.1.3.4 | G_Thaps3a_2119 or G_Thaps3a_261451 | -
CHOPT_HDE_DHA_c: CDP-choline: diacylglycerol choline phosphotransferase (16:1(9Z)/22:6(4Z,7Z,10Z,13Z,16Z,19Z)) | CDP-choline + 1,2-Diacyl-sn-glycerol(16:1(9Z)/22:6(4Z,7Z,10Z,13Z,16Z,19Z)) -> H+ + CMP + Phosphatidylcholine(16:1(9Z)/22:6(4Z,7Z,10Z,13Z,16Z,19Z)) | cytosol | 2.7.8.2 | G_Thaps3a_6504 or G_Thaps3a_6716 | -
DAGK_HDE_DHA_c: Diacylglycerol kinase(16:1(9Z)/22:6(4Z,7Z,10Z,13Z,16Z,19Z)) | ATP + 1,2-Diacyl-sn-glycerol(16:1(9Z)/22:6(4Z,7Z,10Z,13Z,16Z,19Z)) -> H+ + ADP + 1-9-hexadecenoyl-2-4,7,10,13,16,19-docosahexaenoyl-sn-glycerol-3-phosphate | cytosol | 2.7.1.107 | G_Thaps3a_23268 or G_Thaps3a_1113 | -
ETHAPT_HDE_DHA_c: CDP-ethanolamine: diacylglycerol ethanolamine phosphotransferase (16:1(9Z)/22:6(4Z,7Z,10Z,13Z,16Z,19Z)) | 1,2-Diacyl-sn-glycerol(16:1(9Z)/22:6(4Z,7Z,10Z,13Z,16Z,19Z)) + CDP-ethanolamine -> H+ + CMP + Phosphatidylethanolamine(16:1(9Z)/22:6(4Z,7Z,10Z,13Z,16Z,19Z)) | cytosol | 2.7.8.1 | G_Thaps3a_6504 or G_Thaps3a_6716 | -
AGPATCOA_HDE_HDDE_c: 1-9-Hexadecenoyl-sn-glycerol-3-phosphate O-acyltransferase (C16:2(9Z,12Z) (CoA Substrate) | (9Z,12Z)-hexadecadienyl-CoA + 1-9-Hexadecenoyl-sn-glycerol-3-phosphate -> CoA + 1-9-hexadecenoyl-2-(9Z,12Z-hexadecadienoyl)-glycero-3-phosphate | cytosol | 2.3.1.51 | G_Thaps3a_260812 or G_Thaps3a_258873 or G_Thaps3a_261817 | -
PAPA_HDE_HDDE_c: Phosphatidate phosphatase (16:1(9Z)/16:2(9Z,12Z)) | H2O + 1-9-hexadecenoyl-2-(9Z,12Z-hexadecadienoyl)-glycero-3-phosphate -> Phosphate + 1,2-Diacyl-sn-glycerol(16:1(9Z)/16:2(9Z,12Z)) | cytosol | 3.1.3.4 | G_Thaps3a_2119 or G_Thaps3a_261451 | -
CHOPT_HDE_HDDE_c: CDP-choline: diacylglycerol choline phosphotransferase (16:1(9Z)/16:2(9Z,12Z) | CDP-choline + 1,2-Diacyl-sn-glycerol(16:1(9Z)/16:2(9Z,12Z)) -> H+ + CMP + Phosphatidylcholine(16:1(9Z)/16:2(9Z,12Z)) | cytosol | 2.7.8.2 | G_Thaps3a_6504 or G_Thaps3a_6716 | -
DAGK_HDE_HDDE_c: Diacylglycerol kinase(16:1(9Z)/16:2(9Z,12Z) | ATP + 1,2-Diacyl-sn-glycerol(16:1(9Z)/16:2(9Z,12Z)) -> H+ + ADP + 1-9-hexadecenoyl-2-(9Z,12Z-hexadecadienoyl)-glycero-3-phosphate | cytosol | 2.7.1.107 | G_Thaps3a_23268 or G_Thaps3a_1113 | -
ETHAPT_HDE_HDDE_c: CDP-ethanolamine: diacylglycerol ethanolamine phosphotransferase (16:1(9Z)/16:2(9Z,12Z) | CDP-ethanolamine + 1,2-Diacyl-sn-glycerol(16:1(9Z)/16:2(9Z,12Z)) -> H+ + CMP + Phosphatidylethanolamine(16:1(9Z)/16:2(9Z,12Z)) | cytosol | 2.7.8.1 | G_Thaps3a_6504 or G_Thaps3a_6716 | -
AGPATCOA_HDE_HDTE_c: 1-9-Hexadecenoyl-sn-glycerol-3-phosphate O-acyltransferase (C16:3(6Z,9Z,12Z)) (CoA Substrate) | (6Z,9Z,12Z)-hexadecatrienoyl-CoA (C16:3) + 1-9-Hexadecenoyl-sn-glycerol-3-phosphate -> CoA + 1-9-hexadecenoyl-2-(6Z,9Z,12Z-hexadecatrienoyl)-glycero-3-phosphate | cytosol | 2.3.1.51 | G_Thaps3a_260812 or G_Thaps3a_258873 or G_Thaps3a_261817 | -
PAPA_HDE_HDTE_c: Phosphatidate phosphatase (16:1(9Z)/16:3(6Z,9Z,12Z)) | H2O + 1-9-hexadecenoyl-2-(6Z,9Z,12Z-hexadecatrienoyl)-glycero-3-phosphate -> Phosphate + 1,2-Diacyl-sn-glycerol(16:1(9Z)/16:3(6Z,9Z,12Z)) | cytosol | 3.1.3.4 | G_Thaps3a_2119 or G_Thaps3a_261451 | -
CHOPT_HDE_HDTE_c: CDP-choline: diacylglycerol choline phosphotransferase (16:1(9Z)/16:3(6Z,9Z,12Z)) | CDP-choline + 1,2-Diacyl-sn-glycerol(16:1(9Z)/16:3(6Z,9Z,12Z)) -> H+ + CMP + Phosphatidylcholine(16:1(9Z)/16:3(6Z,9Z,12Z)) | cytosol | 2.7.8.2 | G_Thaps3a_6504 or G_Thaps3a_6716 | -
DAGK_HDE_HDTE_c: Diacylglycerol kinase(16:1(9Z)/16:3(6Z,9Z,12Z)) | ATP + 1,2-Diacyl-sn-glycerol(16:1(9Z)/16:3(6Z,9Z,12Z)) -> H+ + ADP + 1-9-hexadecenoyl-2-(6Z,9Z,12Z-hexadecatrienoyl)-glycero-3-phosphate | cytosol | 2.7.1.107 | G_Thaps3a_23268 or G_Thaps3a_1113 | -
ETHAPT_HDE_HDTE_c: CDP-ethanolamine: diacylglycerol ethanolamine phosphotransferase (16:1(9Z)/16:3(6Z,9Z,12Z)) | CDP-ethanolamine + 1,2-Diacyl-sn-glycerol(16:1(9Z)/16:3(6Z,9Z,12Z)) -> H+ + CMP + Phosphatidylethanolamine(16:1(9Z)/16:3(6Z,9Z,12Z)) | cytosol | 2.7.8.1 | G_Thaps3a_6504 or G_Thaps3a_6716 | -
G3PAT180_c: glycerol-3-phosphate: acyl-coa acyltransferase C18:0 | Glycerol 3-phosphate + Octadecanoyl-CoA -> CoA + 1-Octadecanoyl-sn-glycerol-3-phosphate | cytosol | 2.3.1.15 | G_Thaps3a_4704 or G_Thaps3a_263713 or G_Thaps3a_24234 | -
AGPATCOA_STC_MYRS_c: 1-Octadecanoyl-sn-glycerol-3-phosphate O-acyltransferase (C14:0) (CoA Substrate) | Tetradecanoyl-CoA (C14:0) + 1-Octadecanoyl-sn-glycerol-3-phosphate -> CoA + 1-octadecanoyl-2-tetradecanoyl-sn-glycerol-3-phosphate | cytosol | 2.3.1.51 | G_Thaps3a_260812 or G_Thaps3a_258873 or G_Thaps3a_261817 | -
PAPA_STC_MYRS_c: Phosphatidate phosphatase (18:0/14:0) | H2O + 1-octadecanoyl-2-tetradecanoyl-sn-glycerol-3-phosphate -> Phosphate + 1,2-Diacyl-sn-glycerol(18:0/14:0) | cytosol | 3.1.3.4 | G_Thaps3a_2119 or G_Thaps3a_261451 | -
CHOPT_STC_MYRS_c: CDP-choline: diacylglycerol choline phosphotransferase (18:0/14:0) | CDP-choline + 1,2-Diacyl-sn-glycerol(18:0/14:0) -> H+ + CMP + Phosphatidylcholine(18:0/14:0) | cytosol | 2.7.8.2 | G_Thaps3a_6504 or G_Thaps3a_6716 | -
DAGK_STC_MYRS_c: Diacylglycerol kinase(18:0/14:0) | ATP + 1,2-Diacyl-sn-glycerol(18:0/14:0) -> H+ + ADP + 1-octadecanoyl-2-tetradecanoyl-sn-glycerol-3-phosphate | cytosol | 2.7.1.107 | G_Thaps3a_23268 or G_Thaps3a_1113 | -
ETHAPT_STC_MYRS_c: CDP-ethanolamine: diacylglycerol ethanolamine phosphotransferase (18:0/14:0) | 1,2-Diacyl-sn-glycerol(18:0/14:0) + CDP-ethanolamine -> H+ + CMP + Phosphatidylethanolamine(18:0/14:0) | cytosol | 2.7.8.1 | G_Thaps3a_6504 or G_Thaps3a_6716 | -
AGPATCOA_STC_PALM_c: 1-Octadecanoyl-sn-glycerol-3-phosphate O-acyltransferase (C16:0) (CoA Substrate) | Palmitoyl-CoA (C16:0) + 1-Octadecanoyl-sn-glycerol-3-phosphate -> CoA + 1-octadecanoyl-2-hexadecanoyl-sn-glycerol-3-phosphate | cytosol | 2.3.1.51 | G_Thaps3a_260812 or G_Thaps3a_258873 or G_Thaps3a_261817 | -
PAPA_STC_PALM_c: Phosphatidate phosphatase (18:0/16:0) | H2O + 1-octadecanoyl-2-hexadecanoyl-sn-glycerol-3-phosphate -> Phosphate + 1,2-Diacyl-sn-glycerol(18:0/16:0) | cytosol | 3.1.3.4 | G_Thaps3a_2119 or G_Thaps3a_261451 | -
CHOPT_STC_PALM_c: CDP-choline: diacylglycerol choline phosphotransferase (18:0/16:0) | CDP-choline + 1,2-Diacyl-sn-glycerol(18:0/16:0) -> H+ + CMP + Phosphatidylcholine(18:0/16:0) | cytosol | 2.7.8.2 | G_Thaps3a_6504 or G_Thaps3a_6716 | -
DAGK_STC_PALM_c: Diacylglycerol kinase(18:0/16:0) | ATP + 1,2-Diacyl-sn-glycerol(18:0/16:0) -> H+ + ADP + 1-octadecanoyl-2-hexadecanoyl-sn-glycerol-3-phosphate | cytosol | 2.7.1.107 | G_Thaps3a_23268 or G_Thaps3a_1113 | -
ETHAPT_STC_PALM_c: CDP-ethanolamine: diacylglycerol ethanolamine phosphotransferase (18:0/16:0) | 1,2-Diacyl-sn-glycerol(18:0/16:0) + CDP-ethanolamine -> H+ + CMP + Phosphatidylethanolamine(18:0/16:0) | cytosol | 2.7.8.1 | G_Thaps3a_6504 or G_Thaps3a_6716 | -
AGPATCOA_STC_HDE_c: 1-Octadecanoyl-sn-glycerol-3-phosphate O-acyltransferase (C16:1(9Z)) (CoA Substrate) | (9Z)-hexadecenoyl-CoA + 1-Octadecanoyl-sn-glycerol-3-phosphate -> CoA + 1-octadecanoyl-2-9-hexadecenoyl-sn-glycerol-3-phosphate | cytosol | 2.3.1.51 | G_Thaps3a_260812 or G_Thaps3a_258873 or G_Thaps3a_261817 | -
PAPA_STC_HDE_c: Phosphatidate phosphatase (18:0/16:1(9Z)) | H2O + 1-octadecanoyl-2-9-hexadecenoyl-sn-glycerol-3-phosphate -> Phosphate + 1,2-Diacyl-sn-glycerol(18:0/16:1(9Z)) | cytosol | 3.1.3.4 | G_Thaps3a_2119 or G_Thaps3a_261451 | -
CHOPT_STC_HDE_c: CDP-choline: diacylglycerol choline phosphotransferase (18:0/16:1(9Z)) | CDP-choline + 1,2-Diacyl-sn-glycerol(18:0/16:1(9Z)) -> H+ + CMP + Phosphatidylcholine(18:0/16:1(9Z)) | cytosol | 2.7.8.2 | G_Thaps3a_6504 or G_Thaps3a_6716 | -
DAGK_STC_HDE_c: Diacylglycerol kinase(18:0/16:1(9Z)) | ATP + 1,2-Diacyl-sn-glycerol(18:0/16:1(9Z)) -> H+ + ADP + 1-octadecanoyl-2-9-hexadecenoyl-sn-glycerol-3-phosphate | cytosol | 2.7.1.107 | G_Thaps3a_23268 or G_Thaps3a_1113 | -
ETHAPT_STC_HDE_c: CDP-ethanolamine: diacylglycerol ethanolamine phosphotransferase (18:0/16:1(9Z)) | 1,2-Diacyl-sn-glycerol(18:0/16:1(9Z)) + CDP-ethanolamine -> H+ + CMP + Phosphatidylethanolamine(18:0/16:1(9Z)) | cytosol | 2.7.8.1 | G_Thaps3a_6504 or G_Thaps3a_6716 | -
AGPATCOA_STC_STC_c: 1-Octadecanoyl-sn-glycerol-3-phosphate O-acyltransferase (C18:0) (CoA Substrate) | Octadecanoyl-CoA + 1-Octadecanoyl-sn-glycerol-3-phosphate -> CoA + 1-octadecanoyl-2-octadecanoyl-sn-glycerol-3-phosphate | cytosol | 2.3.1.51 | G_Thaps3a_260812 or G_Thaps3a_258873 or G_Thaps3a_261817 | -
PAPA_STC_STC_c: Phosphatidate phosphatase (18:0/18:0) | H2O + 1-octadecanoyl-2-octadecanoyl-sn-glycerol-3-phosphate -> Phosphate + 1,2-Diacyl-sn-glycerol(18:0/18:0) | cytosol | 3.1.3.4 | G_Thaps3a_2119 or G_Thaps3a_261451 | -
CHOPT_STC_STC_c: CDP-choline: diacylglycerol choline phosphotransferase (18:0/18:0) | CDP-choline + 1,2-Diacyl-sn-glycerol(18:0/18:0) -> H+ + CMP + Phosphatidylcholine(18:0/18:0) | cytosol | 2.7.8.2 | G_Thaps3a_6504 or G_Thaps3a_6716 | -
DAGK_STC_STC_c: Diacylglycerol kinase(18:0/18:0) | ATP + 1,2-Diacyl-sn-glycerol(18:0/18:0) -> H+ + ADP + 1-octadecanoyl-2-octadecanoyl-sn-glycerol-3-phosphate | cytosol | 2.7.1.107 | G_Thaps3a_23268 or G_Thaps3a_1113 | -
ETHAPT_STC_STC_c: CDP-ethanolamine: diacylglycerol ethanolamine phosphotransferase (18:0/18:0) | 1,2-Diacyl-sn-glycerol(18:0/18:0) + CDP-ethanolamine -> H+ + CMP + Phosphatidylethanolamine(18:0/18:0) | cytosol | 2.7.8.1 | G_Thaps3a_6504 or G_Thaps3a_6716 | -
AGPATCOA_STC_OLE_c: 1-Octadecanoyl-sn-glycerol-3-phosphate O-acyltransferase (C18:1(9Z)) (CoA Substrate) | (9Z)-octadecenoyl-CoA + 1-Octadecanoyl-sn-glycerol-3-phosphate -> CoA + 1-octadecanoyl-2-9-octadecenoyl-sn-glycerol-3-phosphate | cytosol | 2.3.1.51 | G_Thaps3a_260812 or G_Thaps3a_258873 or G_Thaps3a_261817 | -
PAPA_STC_OLE_c: Phosphatidate phosphatase (18:0/18:1(9Z)) | H2O + 1-octadecanoyl-2-9-octadecenoyl-sn-glycerol-3-phosphate -> Phosphate + 1,2-Diacyl-sn-glycerol(18:0/18:1(9Z)) | cytosol | 3.1.3.4 | G_Thaps3a_2119 or G_Thaps3a_261451 | -
CHOPT_STC_OLE_c: CDP-choline: diacylglycerol choline phosphotransferase (18:0/18:1(9Z)) | CDP-choline + 1,2-Diacyl-sn-glycerol(18:0/18:1(9Z)) -> H+ + CMP + Phosphatidylcholine(18:0/18:1(9Z)) | cytosol | 2.7.8.2 | G_Thaps3a_6504 or G_Thaps3a_6716 | -
DAGK_STC_OLE_c: Diacylglycerol kinase(18:0/18:1(9Z)) | ATP + 1,2-Diacyl-sn-glycerol(18:0/18:1(9Z)) -> H+ + ADP + 1-octadecanoyl-2-9-octadecenoyl-sn-glycerol-3-phosphate | cytosol | 2.7.1.107 | G_Thaps3a_23268 or G_Thaps3a_1113 | -
ETHAPT_STC_OLE_c: CDP-ethanolamine: diacylglycerol ethanolamine phosphotransferase (18:0/18:1(9Z)) | 1,2-Diacyl-sn-glycerol(18:0/18:1(9Z)) + CDP-ethanolamine -> H+ + CMP + Phosphatidylethanolamine(18:0/18:1(9Z)) | cytosol | 2.7.8.1 | G_Thaps3a_6504 or G_Thaps3a_6716 | -
AGPATCOA_STC_EPA_c: 1-Octadecanoyl-sn-glycerol-3-phosphate O-acyltransferase (C20:5(5Z,8Z,11Z,14Z,17Z)) (CoA Substrate) | (5Z,8Z,11Z,14Z,17Z)-eicosapentaenoyl-CoA + 1-Octadecanoyl-sn-glycerol-3-phosphate -> CoA + 1-octadecanoyl-2-5,8,11,14,17-eicosapentaenoyl-sn-glycerol-3-phosphate | cytosol | 2.3.1.51 | G_Thaps3a_260812 or G_Thaps3a_258873 or G_Thaps3a_261817 | -
PAPA_STC_EPA_c: Phosphatidate phosphatase (18:0/20:5(5Z,8Z,11Z,14Z,17Z)) | H2O + 1-octadecanoyl-2-5,8,11,14,17-eicosapentaenoyl-sn-glycerol-3-phosphate -> Phosphate + 1,2-Diacyl-sn-glycerol(18:0/20:5(5Z,8Z,11Z,14Z,17Z)) | cytosol | 3.1.3.4 | G_Thaps3a_2119 or G_Thaps3a_261451 | -
CHOPT_STC_EPA_c: CDP-choline: diacylglycerol choline phosphotransferase (18:0/20:5(5Z,8Z,11Z,14Z,17Z)) | CDP-choline + 1,2-Diacyl-sn-glycerol(18:0/20:5(5Z,8Z,11Z,14Z,17Z)) -> H+ + CMP + Phosphatidylcholine(18:0/20:5(5Z,8Z,11Z,14Z,17Z)) | cytosol | 2.7.8.2 | G_Thaps3a_6504 or G_Thaps3a_6716 | -
DAGK_STC_EPA_c: Diacylglycerol kinase(18:0/20:5(5Z,8Z,11Z,14Z,17Z)) | ATP + 1,2-Diacyl-sn-glycerol(18:0/20:5(5Z,8Z,11Z,14Z,17Z)) -> H+ + ADP + 1-octadecanoyl-2-5,8,11,14,17-eicosapentaenoyl-sn-glycerol-3-phosphate | cytosol | 2.7.1.107 | G_Thaps3a_23268 or G_Thaps3a_1113 | -
ETHAPT_STC_EPA_c: CDP-ethanolamine: diacylglycerol ethanolamine phosphotransferase (18:0/20:5(5Z,8Z,11Z,14Z,17Z)) | 1,2-Diacyl-sn-glycerol(18:0/20:5(5Z,8Z,11Z,14Z,17Z)) + CDP-ethanolamine -> H+ + CMP + Phosphatidylethanolamine(18:0/20:5(5Z,8Z,11Z,14Z,17Z)) | cytosol | 2.7.8.1 | G_Thaps3a_6504 or G_Thaps3a_6716 | -
AGPATCOA_STC_DHA_c: 1-Octadecanoyl-sn-glycerol-3-phosphate O-acyltransferase (C22:6(4Z,7Z,10Z,13Z,16Z,19Z)) (CoA Substrate) | (4Z,7Z,10Z,13Z,16Z,19Z)-docosahexaenoyl-CoA + 1-Octadecanoyl-sn-glycerol-3-phosphate -> CoA + 1-octadecanoyl-2-4,7,10,13,16,19-docosahexaenoyl-sn-glycerol-3-phosphate | cytosol | 2.3.1.51 | G_Thaps3a_260812 or G_Thaps3a_258873 or G_Thaps3a_261817 | -
PAPA_STC_DHA_c: Phosphatidate phosphatase (18:0/22:6(4Z,7Z,10Z,13Z,16Z,19Z)) | H2O + 1-octadecanoyl-2-4,7,10,13,16,19-docosahexaenoyl-sn-glycerol-3-phosphate -> Phosphate + 1,2-Diacyl-sn-glycerol(18:0/22:6(4Z,7Z,10Z,13Z,16Z,19Z)) | cytosol | 3.1.3.4 | G_Thaps3a_2119 or G_Thaps3a_261451 | -
CHOPT_STC_DHA_c: CDP-choline: diacylglycerol choline phosphotransferase (18:0/22:6(4Z,7Z,10Z,13Z,16Z,19Z)) | CDP-choline + 1,2-Diacyl-sn-glycerol(18:0/22:6(4Z,7Z,10Z,13Z,16Z,19Z)) -> H+ + CMP + Phosphatidylcholine(18:0/22:6(4Z,7Z,10Z,13Z,16Z,19Z)) | cytosol | 2.7.8.2 | G_Thaps3a_6504 or G_Thaps3a_6716 | -
DAGK_STC_DHA_c: Diacylglycerol kinase(18:0/22:6(4Z,7Z,10Z,13Z,16Z,19Z)) | ATP + 1,2-Diacyl-sn-glycerol(18:0/22:6(4Z,7Z,10Z,13Z,16Z,19Z)) -> H+ + ADP + 1-octadecanoyl-2-4,7,10,13,16,19-docosahexaenoyl-sn-glycerol-3-phosphate | cytosol | 2.7.1.107 | G_Thaps3a_23268 or G_Thaps3a_1113 | -
ETHAPT_STC_DHA_c: CDP-ethanolamine: diacylglycerol ethanolamine phosphotransferase (18:0/22:6(4Z,7Z,10Z,13Z,16Z,19Z)) | 1,2-Diacyl-sn-glycerol(18:0/22:6(4Z,7Z,10Z,13Z,16Z,19Z)) + CDP-ethanolamine -> H+ + CMP + Phosphatidylethanolamine(18:0/22:6(4Z,7Z,10Z,13Z,16Z,19Z)) | cytosol | 2.7.8.1 | G_Thaps3a_6504 or G_Thaps3a_6716 | -
AGPATCOA_STC_HDDE_c: 1-Octadecanoyl-sn-glycerol-3-phosphate O-acyltransferase (C16:2(9Z,12Z)) (CoA Substrate) | (9Z,12Z)-hexadecadienyl-CoA + 1-Octadecanoyl-sn-glycerol-3-phosphate -> CoA + 1-octadecanoyl-2-(9Z,12Z-hexadecadienoyl)-glycero-3-phosphate | cytosol | 2.3.1.51 | G_Thaps3a_260812 or G_Thaps3a_258873 or G_Thaps3a_261817 | -
PAPA_STC_HDDE_c: Phosphatidate phosphatase (18:0/16:2(9Z,12Z)) | H2O + 1-octadecanoyl-2-(9Z,12Z-hexadecadienoyl)-glycero-3-phosphate -> Phosphate + 1,2-Diacyl-sn-glycerol(18:0/16:2(9Z,12Z)) | cytosol | 3.1.3.4 | G_Thaps3a_2119 or G_Thaps3a_261451 | -
CHOPT_STC_HDDE_c: CDP-choline: diacylglycerol choline phosphotransferase (18:0/16:2(9Z,12Z)) | CDP-choline + 1,2-Diacyl-sn-glycerol(18:0/16:2(9Z,12Z)) -> H+ + CMP + Phosphatidylcholine(18:0/16:2(9Z,12Z)) | cytosol | 2.7.8.2 | G_Thaps3a_6504 or G_Thaps3a_6716 | -
ETHAPT_STC_HDDE_c: CDP-ethanolamine: diacylglycerol ethanolamine phosphotransferase (18:0/16:2(9Z,12Z)) | CDP-ethanolamine + 1,2-Diacyl-sn-glycerol(18:0/16:2(9Z,12Z)) -> H+ + CMP + Phosphatidylethanolamine(18:0/16:2(9Z,12Z)) | cytosol | 2.7.8.1 | G_Thaps3a_6504 or G_Thaps3a_6716 | -
DAGK_STC_HDDE_c: Diacylglycerol kinase(18:0/16:2(9Z,12Z)) | ATP + 1,2-Diacyl-sn-glycerol(18:0/16:2(9Z,12Z)) -> H+ + ADP + 1-octadecanoyl-2-(9Z,12Z-hexadecadienoyl)-glycero-3-phosphate | cytosol | 2.7.1.107 | G_Thaps3a_23268 or G_Thaps3a_1113 | -
AGPATCOA_STC_HDTE_c: 1-Octadecanoyl-sn-glycerol-3-phosphate O-acyltransferase (C16:3(6Z,9Z,12Z)) (CoA Substrate) | (6Z,9Z,12Z)-hexadecatrienoyl-CoA (C16:3) + 1-Octadecanoyl-sn-glycerol-3-phosphate -> CoA + 1-octadecanoyl-2-(6Z,9Z,12Z-hexadecatrienoyl)-glycero-3-phosphate | cytosol | 2.3.1.51 | G_Thaps3a_260812 or G_Thaps3a_258873 or G_Thaps3a_261817 | -
PAPA_STC_HDTE_c: Phosphatidate phosphatase (18:0/16:3(6Z,9Z,12Z)) | H2O + 1-octadecanoyl-2-(6Z,9Z,12Z-hexadecatrienoyl)-glycero-3-phosphate -> Phosphate + 1,2-Diacyl-sn-glycerol(18:0/16:3(6Z,9Z,12Z)) | cytosol | 3.1.3.4 | G_Thaps3a_2119 or G_Thaps3a_261451 | -
CHOPT_STC_HDTE_c: CDP-choline: diacylglycerol choline phosphotransferase (18:0/16:3(6Z,9Z,12Z)) | CDP-choline + 1,2-Diacyl-sn-glycerol(18:0/16:3(6Z,9Z,12Z)) -> H+ + CMP + Phosphatidylcholine(18:0/16:3(6Z,9Z,12Z)) | cytosol | 2.7.8.2 | G_Thaps3a_6504 or G_Thaps3a_6716 | -
ETHAPT_STC_HDTE_c: CDP-ethanolamine: diacylglycerol ethanolamine phosphotransferase (18:0/16:3(6Z,9Z,12Z)) | CDP-ethanolamine + 1,2-Diacyl-sn-glycerol(18:0/16:3(6Z,9Z,12Z)) -> H+ + CMP + Phosphatidylethanolamine(18:0/16:3(6Z,9Z,12Z)) | cytosol | 2.7.8.1 | G_Thaps3a_6504 or G_Thaps3a_6716 | -
DAGK_STC_HDTE_c: Diacylglycerol kinase(18:0/16:3(6Z,9Z,12Z)) | ATP + 1,2-Diacyl-sn-glycerol(18:0/16:3(6Z,9Z,12Z)) -> H+ + ADP + 1-octadecanoyl-2-(6Z,9Z,12Z-hexadecatrienoyl)-glycero-3-phosphate | cytosol | 2.7.1.107 | G_Thaps3a_23268 or G_Thaps3a_1113 | -
AGPATCOA_STC_STA_c: 1-Octadecanoyl-sn-glycerol-3-phosphate O-acyltransferase (C18:3(6Z,9Z,12Z,15Z)) (CoA Substrate) | 1-Octadecanoyl-sn-glycerol-3-phosphate + (6Z,9Z,12Z,15Z)-octadecatetraenoyl-CoA -> CoA + 1-octadecanoyl-2-(6Z,9Z,12Z,15Z-octadecatetraenoyl)-glycero-3-phosphate | cytosol | 2.3.1.51 | G_Thaps3a_260812 or G_Thaps3a_258873 or G_Thaps3a_261817 | -
PAPA_STC_STA_c: Phosphatidate phosphatase(18:0/18:4(6Z,9Z,12Z,15Z)) | H2O + 1-octadecanoyl-2-(6Z,9Z,12Z,15Z-octadecatetraenoyl)-glycero-3-phosphate -> Phosphate + 1,2-Diacyl-sn-glycerol(18:0/18:4(6Z,9Z,12Z,15Z)) | cytosol | 3.1.3.4 | G_Thaps3a_2119 or G_Thaps3a_261451 | -
DAGK_STC_STA_c: Diacylglycerol kinase(18:0/18:4(6Z,9Z,12Z,15Z)) | ATP + 1,2-Diacyl-sn-glycerol(18:0/18:4(6Z,9Z,12Z,15Z)) -> H+ + ADP + 1-octadecanoyl-2-(6Z,9Z,12Z,15Z-octadecatetraenoyl)-glycero-3-phosphate | cytosol | 2.7.1.107 | G_Thaps3a_23268 or G_Thaps3a_1113 | -
ETHAPT_STC_STA_c: CDP-ethanolamine: diacylglycerol ethanolamine phosphotransferase (18:0/18:4(6Z,9Z,12Z,15Z)) | CDP-ethanolamine + 1,2-Diacyl-sn-glycerol(18:0/18:4(6Z,9Z,12Z,15Z)) -> H+ + CMP + Phosphatidylethanolamine(18:0/18:4(6Z,9Z,12Z,15Z)) | cytosol | 2.7.8.1 | G_Thaps3a_6504 or G_Thaps3a_6716 | -
CHOPT_STC_STA_c: CDP-choline: diacylglycerol choline phosphotransferase (18:0/18:4(6Z,9Z,12Z,15Z)) | CDP-choline + 1,2-Diacyl-sn-glycerol(18:0/18:4(6Z,9Z,12Z,15Z)) -> H+ + CMP + Phosphatidylcholine(18:0/18:4(6Z,9Z,12Z,15Z)) | cytosol | 2.7.8.2 | G_Thaps3a_6504 or G_Thaps3a_6716 | -
G3PAT1819Z_c: glycerol-3-phosphate: acyl-coa acyltransferase C18:1(9Z) | (9Z)-octadecenoyl-CoA + Glycerol 3-phosphate -> CoA + 1-9-Octadecenoyl-sn-glycerol-3-phosphate | cytosol | 2.3.1.15 | G_Thaps3a_4704 or G_Thaps3a_263713 or G_Thaps3a_24234 | -
AGPATCOA_OLE_MYRS_c: 1-9-Octadecenoyl-sn-glycerol-3-phosphate O-acyltransferase (C14:0) (CoA Substrate) | Tetradecanoyl-CoA (C14:0) + 1-9-Octadecenoyl-sn-glycerol-3-phosphate -> CoA + 1-9-octadecenoyl-2-tetradecanoyl-sn-glycerol-3-phosphate | cytosol | 2.3.1.51 | G_Thaps3a_260812 or G_Thaps3a_258873 or G_Thaps3a_261817 | -
PAPA_OLE_MYRS_c: Phosphatidate phosphatase (18:1(9Z)/14:0) | H2O + 1-9-octadecenoyl-2-tetradecanoyl-sn-glycerol-3-phosphate -> Phosphate + 1,2-Diacyl-sn-glycerol(18:1(9Z)/14:0) | cytosol | 3.1.3.4 | G_Thaps3a_2119 or G_Thaps3a_261451 | -
CHOPT_OLE_MYRS_c: CDP-choline: diacylglycerol choline phosphotransferase (18:1(9Z)/14:0) | CDP-choline + 1,2-Diacyl-sn-glycerol(18:1(9Z)/14:0) -> H+ + CMP + Phosphatidylcholine(18:1(9Z)/14:0) | cytosol | 2.7.8.2 | G_Thaps3a_6504 or G_Thaps3a_6716 | -
DAGK_OLE_MYRS_c: Diacylglycerol kinase(18:1(9Z)/14:0) | ATP + 1,2-Diacyl-sn-glycerol(18:1(9Z)/14:0) -> H+ + ADP + 1-9-octadecenoyl-2-tetradecanoyl-sn-glycerol-3-phosphate | cytosol | 2.7.1.107 | G_Thaps3a_23268 or G_Thaps3a_1113 | -
ETHAPT_OLE_MYRS_c: CDP-ethanolamine: diacylglycerol ethanolamine phosphotransferase (18:1(9Z)/14:0) | 1,2-Diacyl-sn-glycerol(18:1(9Z)/14:0) + CDP-ethanolamine -> H+ + CMP + Phosphatidylethanolamine(18:1(9Z)/14:0) | cytosol | 2.7.8.1 | G_Thaps3a_6504 or G_Thaps3a_6716 | -
AGPATCOA_OLE_PALM_c: 1-9-Octadecenoyl-sn-glycerol-3-phosphate O-acyltransferase (C16:0) (CoA Substrate) | Palmitoyl-CoA (C16:0) + 1-9-Octadecenoyl-sn-glycerol-3-phosphate -> CoA + 1-9-octadecenoyl-2-hexadecanoyl-sn-glycerol-3-phosphate | cytosol | 2.3.1.51 | G_Thaps3a_260812 or G_Thaps3a_258873 or G_Thaps3a_261817 | -
PAPA_OLE_PALM_c: Phosphatidate phosphatase (18:1(9Z)/16:0) | H2O + 1-9-octadecenoyl-2-hexadecanoyl-sn-glycerol-3-phosphate -> Phosphate + 1,2-Diacyl-sn-glycerol(18:1(9Z)/16:0) | cytosol | 3.1.3.4 | G_Thaps3a_2119 or G_Thaps3a_261451 | -
CHOPT_OLE_PALM_c: CDP-choline: diacylglycerol choline phosphotransferase (18:1(9Z)/16:0) | CDP-choline + 1,2-Diacyl-sn-glycerol(18:1(9Z)/16:0) -> H+ + CMP + Phosphatidylcholine(18:1(9Z)/16:0) | cytosol | 2.7.8.2 | G_Thaps3a_6504 or G_Thaps3a_6716 | -
DAGK_OLE_PALM_c: Diacylglycerol kinase(18:1(9Z)/16:0) | ATP + 1,2-Diacyl-sn-glycerol(18:1(9Z)/16:0) -> H+ + ADP + 1-9-octadecenoyl-2-hexadecanoyl-sn-glycerol-3-phosphate | cytosol | 2.7.1.107 | G_Thaps3a_23268 or G_Thaps3a_1113 | -
ETHAPT_OLE_PALM_c: CDP-ethanolamine: diacylglycerol ethanolamine phosphotransferase (18:1(9Z)/16:0) | 1,2-Diacyl-sn-glycerol(18:1(9Z)/16:0) + CDP-ethanolamine -> H+ + CMP + Phosphatidylethanolamine(18:1(9Z)/16:0) | cytosol | 2.7.8.1 | G_Thaps3a_6504 or G_Thaps3a_6716 | -
AGPATCOA_OLE_HDE_c: 1-9-Octadecenoyl-sn-glycerol-3-phosphate O-acyltransferase (C16:1(9Z)) (CoA Substrate) | (9Z)-hexadecenoyl-CoA + 1-9-Octadecenoyl-sn-glycerol-3-phosphate -> CoA + 1-9-octadecenoyl-2-9-hexadecenoyl-sn-glycerol-3-phosphate | cytosol | 2.3.1.51 | G_Thaps3a_260812 or G_Thaps3a_258873 or G_Thaps3a_261817 | -
PAPA_OLE_HDE_c: Phosphatidate phosphatase (18:1(9Z)/16:1(9Z)) | H2O + 1-9-octadecenoyl-2-9-hexadecenoyl-sn-glycerol-3-phosphate -> Phosphate + 1,2-Diacyl-sn-glycerol(18:1(9Z)/16:1(9Z)) | cytosol | 3.1.3.4 | G_Thaps3a_2119 or G_Thaps3a_261451 | -
CHOPT_OLE_HDE_c: CDP-choline: diacylglycerol choline phosphotransferase (18:1(9Z)/16:1(9Z)) | CDP-choline + 1,2-Diacyl-sn-glycerol(18:1(9Z)/16:1(9Z)) -> H+ + CMP + Phosphatidylcholine(18:1(9Z)/16:1(9Z)) | cytosol | 2.7.8.2 | G_Thaps3a_6504 or G_Thaps3a_6716 | -
DAGK_OLE_HDE_c: Diacylglycerol kinase(18:1(9Z)/16:1(9Z)) | ATP + 1,2-Diacyl-sn-glycerol(18:1(9Z)/16:1(9Z)) -> H+ + ADP + 1-9-octadecenoyl-2-9-hexadecenoyl-sn-glycerol-3-phosphate | cytosol | 2.7.1.107 | G_Thaps3a_23268 or G_Thaps3a_1113 | -
ETHAPT_OLE_HDE_c: CDP-ethanolamine: diacylglycerol ethanolamine phosphotransferase (18:1(9Z)/16:1(9Z)) | 1,2-Diacyl-sn-glycerol(18:1(9Z)/16:1(9Z)) + CDP-ethanolamine -> H+ + CMP + Phosphatidylethanolamine(18:1(9Z)/16:1(9Z)) | cytosol | 2.7.8.1 | G_Thaps3a_6504 or G_Thaps3a_6716 | -
AGPATCOA_OLE_STC_c: 1-9-Octadecenoyl-sn-glycerol-3-phosphate O-acyltransferase (C18:0) (CoA Substrate) | Octadecanoyl-CoA + 1-9-Octadecenoyl-sn-glycerol-3-phosphate -> CoA + 1-9-octadecenoyl-2-octadecanoyl-sn-glycerol-3-phosphate | cytosol | 2.3.1.51 | G_Thaps3a_260812 or G_Thaps3a_258873 or G_Thaps3a_261817 | -
PAPA_OLE_STC_c: Phosphatidate phosphatase (18:1(9Z)/18:0) | H2O + 1-9-octadecenoyl-2-octadecanoyl-sn-glycerol-3-phosphate -> Phosphate + 1,2-Diacyl-sn-glycerol(18:1(9Z)/18:0) | cytosol | 3.1.3.4 | G_Thaps3a_2119 or G_Thaps3a_261451 | -
CHOPT_OLE_STC_c: CDP-choline: diacylglycerol choline phosphotransferase (18:1(9Z)/18:0) | CDP-choline + 1,2-Diacyl-sn-glycerol(18:1(9Z)/18:0) -> H+ + CMP + Phosphatidylcholine(18:1(9Z)/18:0) | cytosol | 2.7.8.2 | G_Thaps3a_6504 or G_Thaps3a_6716 | -
DAGK_OLE_STC_c: Diacylglycerol kinase(18:1(9Z)/18:0) | ATP + 1,2-Diacyl-sn-glycerol(18:1(9Z)/18:0) -> H+ + ADP + 1-9-octadecenoyl-2-octadecanoyl-sn-glycerol-3-phosphate | cytosol | 2.7.1.107 | G_Thaps3a_23268 or G_Thaps3a_1113 | -
ETHAPT_OLE_STC_c: CDP-ethanolamine: diacylglycerol ethanolamine phosphotransferase (18:1(9Z)/18:0) | 1,2-Diacyl-sn-glycerol(18:1(9Z)/18:0) + CDP-ethanolamine -> H+ + CMP + Phosphatidylethanolamine(18:1(9Z)/18:0) | cytosol | 2.7.8.1 | G_Thaps3a_6504 or G_Thaps3a_6716 | -
AGPATCOA_OLE_OLE_c: 1-9-Octadecenoyl-sn-glycerol-3-phosphate O-acyltransferase (C18:1(9Z)) (CoA Substrate) | (9Z)-octadecenoyl-CoA + 1-9-Octadecenoyl-sn-glycerol-3-phosphate -> CoA + 1-9-octadecenoyl-2-9-octadecenoyl-sn-glycerol-3-phosphate | cytosol | 2.3.1.51 | G_Thaps3a_260812 or G_Thaps3a_258873 or G_Thaps3a_261817 | -
PAPA_OLE_OLE_c: Phosphatidate phosphatase (18:1(9Z)/18:1(9Z)) | H2O + 1-9-octadecenoyl-2-9-octadecenoyl-sn-glycerol-3-phosphate -> Phosphate + 1,2-Diacyl-sn-glycerol(18:1(9Z)/18:1(9Z)) | cytosol | 3.1.3.4 | G_Thaps3a_2119 or G_Thaps3a_261451 | -
CHOPT_OLE_OLE_c: CDP-choline: diacylglycerol choline phosphotransferase (18:1(9Z)/18:1(9Z)) | CDP-choline + 1,2-Diacyl-sn-glycerol(18:1(9Z)/18:1(9Z)) -> H+ + CMP + Phosphatidylcholine(18:1(9Z)/18:1(9Z)) | cytosol | 2.7.8.2 | G_Thaps3a_6504 or G_Thaps3a_6716 | -
DAGK_OLE_OLE_c: Diacylglycerol kinase(18:1(9Z)/18:1(9Z)) | ATP + 1,2-Diacyl-sn-glycerol(18:1(9Z)/18:1(9Z)) -> H+ + ADP + 1-9-octadecenoyl-2-9-octadecenoyl-sn-glycerol-3-phosphate | cytosol | 2.7.1.107 | G_Thaps3a_23268 or G_Thaps3a_1113 | -
ETHAPT_OLE_OLE_c: CDP-ethanolamine: diacylglycerol ethanolamine phosphotransferase (18:1(9Z)/18:1(9Z)) | 1,2-Diacyl-sn-glycerol(18:1(9Z)/18:1(9Z)) + CDP-ethanolamine -> H+ + CMP + Phosphatidylethanolamine(18:1(9Z)/18:1(9Z)) | cytosol | 2.7.8.1 | G_Thaps3a_6504 or G_Thaps3a_6716 | -
AGPATCOA_OLE_EPA_c: 1-9-Octadecenoyl-sn-glycerol-3-phosphate O-acyltransferase (C20:5(5Z,8Z,11Z,14Z,17Z)) (CoA Substrate) | (5Z,8Z,11Z,14Z,17Z)-eicosapentaenoyl-CoA + 1-9-Octadecenoyl-sn-glycerol-3-phosphate -> CoA + 1-9-octadecenoyl-2-5,8,11,14,17-eicosapentaenoyl-sn-glycerol-3-phosphate | cytosol | 2.3.1.51 | G_Thaps3a_260812 or G_Thaps3a_258873 or G_Thaps3a_261817 | -
PAPA_OLE_EPA_c: Phosphatidate phosphatase (18:1(9Z)/20:5(5Z,8Z,11Z,14Z,17Z)) | H2O + 1-9-octadecenoyl-2-5,8,11,14,17-eicosapentaenoyl-sn-glycerol-3-phosphate -> Phosphate + 1,2-Diacyl-sn-glycerol(18:1(9Z)/20:5(5Z,8Z,11Z,14Z,17Z)) | cytosol | 3.1.3.4 | G_Thaps3a_2119 or G_Thaps3a_261451 | -
CHOPT_OLE_EPA_c: CDP-choline: diacylglycerol choline phosphotransferase (18:1(9Z)/20:5(5Z,8Z,11Z,14Z,17Z)) | CDP-choline + 1,2-Diacyl-sn-glycerol(18:1(9Z)/20:5(5Z,8Z,11Z,14Z,17Z)) -> H+ + CMP + Phosphatidylcholine(18:1(9Z)/20:5(5Z,8Z,11Z,14Z,17Z)) | cytosol | 2.7.8.2 | G_Thaps3a_6504 or G_Thaps3a_6716 | -
DAGK_OLE_EPA_c: Diacylglycerol kinase(18:1(9Z)/20:5(5Z,8Z,11Z,14Z,17Z)) | ATP + 1,2-Diacyl-sn-glycerol(18:1(9Z)/20:5(5Z,8Z,11Z,14Z,17Z)) -> H+ + ADP + 1-9-octadecenoyl-2-5,8,11,14,17-eicosapentaenoyl-sn-glycerol-3-phosphate | cytosol | 2.7.1.107 | G_Thaps3a_23268 or G_Thaps3a_1113 | -
ETHAPT_OLE_EPA_c: CDP-ethanolamine: diacylglycerol ethanolamine phosphotransferase (18:1(9Z)/20:5(5Z,8Z,11Z,14Z,17Z)) | 1,2-Diacyl-sn-glycerol(18:1(9Z)/20:5(5Z,8Z,11Z,14Z,17Z)) + CDP-ethanolamine -> H+ + CMP + Phosphatidylethanolamine(18:1(9Z)/20:5(5Z,8Z,11Z,14Z,17Z)) | cytosol | 2.7.8.1 | G_Thaps3a_6504 or G_Thaps3a_6716 | -
AGPATCOA_OLE_DHA_c: 1-9-Octadecenoyl-sn-glycerol-3-phosphate O-acyltransferase (C22:6(4Z,7Z,10Z,13Z,16Z,19Z)) (CoA Substrate) | (4Z,7Z,10Z,13Z,16Z,19Z)-docosahexaenoyl-CoA + 1-9-Octadecenoyl-sn-glycerol-3-phosphate -> CoA + 1-9-octadecenoyl-2-4,7,10,13,16,19-docosahexaenoyl-sn-glycerol-3-phosphate | cytosol | 2.3.1.51 | G_Thaps3a_260812 or G_Thaps3a_258873 or G_Thaps3a_261817 | -
PAPA_OLE_DHA_c: Phosphatidate phosphatase (18:1(9Z)/22:6(4Z,7Z,10Z,13Z,16Z,19Z)) | H2O + 1-9-octadecenoyl-2-4,7,10,13,16,19-docosahexaenoyl-sn-glycerol-3-phosphate -> Phosphate + 1,2-Diacyl-sn-glycerol(18:1(9Z)/22:6(4Z,7Z,10Z,13Z,16Z,19Z)) | cytosol | 3.1.3.4 | G_Thaps3a_2119 or G_Thaps3a_261451 | -
CHOPT_OLE_DHA_c: CDP-choline: diacylglycerol choline phosphotransferase (18:1(9Z)/22:6(4Z,7Z,10Z,13Z,16Z,19Z)) | CDP-choline + 1,2-Diacyl-sn-glycerol(18:1(9Z)/22:6(4Z,7Z,10Z,13Z,16Z,19Z)) -> H+ + CMP + Phosphatidylcholine(18:1(9Z)/22:6(4Z,7Z,10Z,13Z,16Z,19Z)) | cytosol | 2.7.8.2 | G_Thaps3a_6504 or G_Thaps3a_6716 | -
DAGK_OLE_DHA_c: Diacylglycerol kinase(18:1(9Z)/22:6(4Z,7Z,10Z,13Z,16Z,19Z)) | ATP + 1,2-Diacyl-sn-glycerol(18:1(9Z)/22:6(4Z,7Z,10Z,13Z,16Z,19Z)) -> H+ + ADP + 1-9-octadecenoyl-2-4,7,10,13,16,19-docosahexaenoyl-sn-glycerol-3-phosphate | cytosol | 2.7.1.107 | G_Thaps3a_23268 or G_Thaps3a_1113 | -
ETHAPT_OLE_DHA_c: CDP-ethanolamine: diacylglycerol ethanolamine phosphotransferase (18:1(9Z)/22:6(4Z,7Z,10Z,13Z,16Z,19Z)) | 1,2-Diacyl-sn-glycerol(18:1(9Z)/22:6(4Z,7Z,10Z,13Z,16Z,19Z)) + CDP-ethanolamine -> H+ + CMP + Phosphatidylethanolamine(18:1(9Z)/22:6(4Z,7Z,10Z,13Z,16Z,19Z)) | cytosol | 2.7.8.1 | G_Thaps3a_6504 or G_Thaps3a_6716 | -
AGPATCOA_OLE_HDDE_c: 1-9-Octadecenoyl-sn-glycerol-3-phosphate O-acyltransferase (C16:2(9Z,12Z)) (CoA Substrate) | (9Z,12Z)-hexadecadienyl-CoA + 1-9-Octadecenoyl-sn-glycerol-3-phosphate -> CoA + 1-9-octadecenoyl-2-(9Z,12Z-hexadecadienoyl)-glycero-3-phosphate | cytosol | 2.3.1.51 | G_Thaps3a_260812 or G_Thaps3a_258873 or G_Thaps3a_261817 | -
PAPA_OLE_HDDE_c: Phosphatidate phosphatase (18:1(9Z)/16:2(9Z,12Z)) | H2O + 1-9-octadecenoyl-2-(9Z,12Z-hexadecadienoyl)-glycero-3-phosphate -> Phosphate + 1,2-Diacyl-sn-glycerol(18:1(9Z)/16:2(9Z,12Z)) | cytosol | 3.1.3.4 | G_Thaps3a_2119 or G_Thaps3a_261451 | -
CHOPT_OLE_HDDE_c: CDP-choline: diacylglycerol choline phosphotransferase (18:1(9Z)/16:2(9Z,12Z)) | CDP-choline + 1,2-Diacyl-sn-glycerol(18:1(9Z)/16:2(9Z,12Z)) -> H+ + CMP + Phosphatidylcholine(18:1(9Z)/16:2(9Z,12Z)) | cytosol | 2.7.8.2 | G_Thaps3a_6504 or G_Thaps3a_6716 | -
ETHAPT_OLE_HDDE_c: CDP-ethanolamine: diacylglycerol ethanolamine phosphotransferase (18:1(9Z)/16:2(9Z,12Z)) | CDP-ethanolamine + 1,2-Diacyl-sn-glycerol(18:1(9Z)/16:2(9Z,12Z)) -> H+ + CMP + Phosphatidylethanolamine(18:1(9Z)/16:2(9Z,12Z)) | cytosol | 2.7.8.1 | G_Thaps3a_6504 or G_Thaps3a_6716 | -
DAGK_OLE_HDDE_c: Diacylglycerol kinase(18:1(9Z)/16:2(9Z,12Z)) | ATP + 1,2-Diacyl-sn-glycerol(18:1(9Z)/16:2(9Z,12Z)) -> H+ + ADP + 1-9-octadecenoyl-2-(9Z,12Z-hexadecadienoyl)-glycero-3-phosphate | cytosol | 2.7.1.107 | G_Thaps3a_23268 or G_Thaps3a_1113 | -
AGPATCOA_OLE_HDTE_c: 1-9-Octadecenoyl-sn-glycerol-3-phosphate O-acyltransferase (C16:3(6Z,9Z,12Z)) (CoA Substrate) | (6Z,9Z,12Z)-hexadecatrienoyl-CoA (C16:3) + 1-9-Octadecenoyl-sn-glycerol-3-phosphate -> CoA + 1-9-octadecenoyl-2-(6Z,9Z,12Z-hexadecatrienoyl)-glycero-3-phosphate | cytosol | 2.3.1.51 | G_Thaps3a_260812 or G_Thaps3a_258873 or G_Thaps3a_261817 | -
PAPA_OLE_HDTE_c: Phosphatidate phosphatase (18:1(9Z)/16:3(6Z,9Z,12Z)) | H2O + 1-9-octadecenoyl-2-(6Z,9Z,12Z-hexadecatrienoyl)-glycero-3-phosphate -> Phosphate + 1,2-Diacyl-sn-glycerol(18:1(9Z)/16:3(6Z,9Z,12Z)) | cytosol | 3.1.3.4 | G_Thaps3a_2119 or G_Thaps3a_261451 | -
CHOPT_OLE_HDTE_c: CDP-choline: diacylglycerol choline phosphotransferase (18:1(9Z)/16:3(6Z,9Z,12Z)) | CDP-choline + 1,2-Diacyl-sn-glycerol(18:1(9Z)/16:3(6Z,9Z,12Z)) -> H+ + CMP + Phosphatidylcholine(18:1(9Z)/16:3(6Z,9Z,12Z)) | cytosol | 2.7.8.2 | G_Thaps3a_6504 or G_Thaps3a_6716 | -
ETHAPT_OLE_HDTE_c: CDP-ethanolamine: diacylglycerol ethanolamine phosphotransferase (18:1(9Z)/16:3(6Z,9Z,12Z)) | CDP-ethanolamine + 1,2-Diacyl-sn-glycerol(18:1(9Z)/16:3(6Z,9Z,12Z)) -> H+ + CMP + Phosphatidylethanolamine(18:1(9Z)/16:3(6Z,9Z,12Z)) | cytosol | 2.7.8.1 | G_Thaps3a_6504 or G_Thaps3a_6716 | -
DAGK_OLE_HDTE_c: Diacylglycerol kinase(18:1(9Z)/16:3(6Z,9Z,12Z)) | ATP + 1,2-Diacyl-sn-glycerol(18:1(9Z)/16:3(6Z,9Z,12Z)) -> H+ + ADP + 1-9-octadecenoyl-2-(6Z,9Z,12Z-hexadecatrienoyl)-glycero-3-phosphate | cytosol | 2.7.1.107 | G_Thaps3a_23268 or G_Thaps3a_1113 | -
AGPATCOA_OLE_STA_c: 1-9-Octadecenoyl-sn-glycerol-3-phosphate O-acyltransferase (C18:3(6Z,9Z,12Z,15Z)) (CoA Substrate) | 1-9-Octadecenoyl-sn-glycerol-3-phosphate + (6Z,9Z,12Z,15Z)-octadecatetraenoyl-CoA -> CoA + 1-(9Z-octadecenoyl)-2-(6Z,9Z,12Z,15Z-octadecatetraenoyl)-glycero-3-phosphate | cytosol | 2.3.1.51 | G_Thaps3a_260812 or G_Thaps3a_258873 or G_Thaps3a_261817 | -